Path2Models BMID000000142126: Cyanoamino acid metabolism
Organism: Candidatus Carsonella ruddii CE isolate Thao2000
1 reaction and 1 gene.
The model assigns no subsystems; reactions are grouped by the KEGG pathway of their KEGG reaction, so a group may be only a fragment of its pathway. Arrows are two-way because the pipeline did not curate directions.

- (6R)-5,10-methylenetetrahydrofolate + H2O + glycine ⇌ L-serine + (6S)-5,6,7,8-tetrahydrofolate in the intracellular. 5,10-Methylenetetrahydrofolate:glycine hydroxymethyltransferase (EC 2.1.2.1), encoded by A33U_031.